A KEGG organism pathway
Organism: Salmonella enterica subsp. enterica serovar Tennessee (Prokaryotes > Bacteria > Enterobacteria > Salmonella)
The steps and any description are KEGG's general ones. This genome's genes are matched to them by orthology.

Reactions:
  L-Methionine => S-Adenosyl-L-methionine. Orthophosphate + Diphosphate + S-Adenosyl-L-methionine <=> ATP + L-Methionine + H2O (R00177, EC 2.5.1.6). Catalysed by S-adenosylmethionine synthetase: SEET0819_22430.
  cis-beta-D-Glucosyl-2-hydroxycinnamate => cis-2-Hydroxycinnamate. cis-beta-D-Glucosyl-2-hydroxycinnamate + H2O <=> cis-2-Hydroxycinnamate + D-Glucose (R04998, EC 3.2.1.21). Catalysed by beta-glucosidase: SEET0819_18005.
  3-Dehydroshikimate => 3,5-Dehydroshikimate. 3-Dehydroshikimate + NADP+ <=> 3,5-Dehydroshikimate + NADPH + H+ (R12885, EC 1.1.1.25). Catalysed by shikimate dehydrogenase: SEET0819_00615, SEET0819_03145.

Name of this pathway: Biosynthesis of various plant secondary metabolites - Salmonella enterica subsp. enterica serovar Tennessee
KEGG pathway senc00999
Class: Metabolism > Biosynthesis of other secondary metabolites
